Stanieria-Cyanosphaera (paromita98/RECONSTRUCTION-OF-GENOME-SCALE-METABOLIC-MODEL): formaldehyde assimilation I (serine pathway)
Organism: Stanieria cyanosphaera
10 reactions and 5 genes.

reaction | equation | compartment | EC | gene rule | PMID
D-Glycerate:NAD+ 2-oxidoreductase | NAD + Glycerate <=> H+ + NADH + Hydroxypyruvate | cytosol | 1.1.1.81 | NC_019748_1_2529910_2528933 | -
D-Glycerate:NADP+ 2-oxidoreductase | NADP + Glycerate <=> H+ + NADPH + Hydroxypyruvate | cytosol | 1.1.1.81 | NC_019748_1_2529910_2528933 | -
2,3-bisphospho-D-glycerate 2-phosphohydrolase | H2O + DPG => Phosphate + 2 H+ + 3-Phosphoglycerate | cytosol | 5.4.2.11, 3.1.3.13 | - | -
2-Phospho-D-glycerate 2,3-phosphomutase | 2-Phospho-D-glycerate <=> 3-Phosphoglycerate | cytosol | 5.4.2.12 | NC_019748_1_3184955_3186481 | -
3-Phospho-D-erythronate hydro-lyase | 3-Phospho-D-erythronate <=> H2O + Phosphoenol-4-deoxy-3-tetrulosonate | cytosol | 4.2.1.11 | NC_019748_1_716775_718037 | -
ATP:(R)-glycerate 2-phosphotransferase | ATP + Glycerate => H+ + ADP + 2-Phospho-D-glycerate | cytosol | 2.7.1.165 | - | -
2-phospho-D-glycerate hydro-lyase (phosphoenolpyruvate-forming) | 2-Phospho-D-glycerate <=> H2O + Phosphoenolpyruvate | cytosol | 4.2.1.11 | NC_019748_1_716775_718037 | -
phosphate:oxaloacetate carboxy-lyase (adding phosphate;phosphoenolpyruvate-forming) | H2O + CO2 + Phosphoenolpyruvate => Phosphate + H+ + Oxaloacetate | cytosol | 4.1.1.31 | NC_019748_1_4270648_4273689 | -
5,10-Methylenetetrahydrofolate:glycine hydroxymethyltransferase | H2O + Glycine + 5-10-Methylenetetrahydrofolate <=> L-Serine + Tetrahydrofolate | cytosol | 2.1.2.1 | NC_019748_1_4062012_4060738 | -
5,10-methylenetetrahydromethanopterin:glycine hydroxymethyltransferase | L-Serine + H4MPT => H2O + Glycine + 5,10-Methylenetetrahydromethanopterin | cytosol | 2.1.2.1 | NC_019748_1_4062012_4060738 | - Closed in the default model.